1122157.5 (emmamglass/ProbioticsAndWomensHealth): Fluorobenzoate degradation
Organism: Laribacter hongkongensis DSM 14985
7 reactions and 4 genes.
The model file names no subsystems; reactions are grouped by the subsystem or pathway that their identifiers have in BiGG, VMH, KEGG or MetaCyc, so a group may be only a fragment of its pathway.
The model names genes by KEGG entries, such as lgl:AO203_08880. These are probably homologs, not this organism's own genes.

1. 5-fluoromuconolactone lactonohydrolase (rxn07908_c), EC 3.1.1.45
   5-Fluoromuconolactone + H2O ⇌ F- + 2 H+ + Maleylacetate  (cytosol)
   Genes: lgl:AO203_08880 or xba:C7S18_18470

2. 4-fluoromuconolactone lactonohydrolase (rxn07909_c), EC 3.1.1.45
   4-Fluoromuconolactone + H2O ⇌ 2 H+ + F- + Maleylacetate  (cytosol)
   Genes: lgl:AO203_08880 or xba:C7S18_18470

3. 4-fluorobenzoate,NADH:oxygen oxidoreductase (1,2-hydroxylating) (rxn07898_c), EC 1.14.12.10
   4-Fluorobenzoate + NADH + O2 + H+ ⇌ 4-Fluorocyclohexadiene-cis,cis-1,2-diol-1-carboxylate + NAD  (cytosol)
   Genes: hoh:Hoch_5279 or bcai:K788_0005751

4. 2-fluorobenzoate,NADH:oxygen oxidoreductase (1,2-hydroxylating) (rxn07889_c), EC 1.14.12.10
   2-Fluorobenzoate + NADH + O2 + H+ ⇌ 2-Fluorocyclohexadiene-cis,cis-1,2-diol-1-carboxylate + NAD  (cytosol)
   Genes: hoh:Hoch_5279 or bcai:K788_0005751

5. 3-fluorobenzoate,NADH:oxygen oxidoreductase (1,2-hydroxylating) (rxn07896_c), EC 1.14.12.10
   3-Fluorobenzoate + NADH + O2 + H+ ⇌ 3-Fluorocyclohexadiene-cis,cis-1,2-diol-1-carboxylate + NAD  (cytosol)
   Genes: hoh:Hoch_5279 or bcai:K788_0005751

6. 2-fluorobenzoate,NADH:oxygen oxidoreductase (1,2-hydroxylating) (rxn07890_c), EC 1.14.12.10
   NADH + O2 + H+ + 2-Fluorobenzoate ⇌ 6-Fluorocyclohexadiene-cis,cis-1,2-diol-1-carboxylate + NAD  (cytosol)
   Genes: hoh:Hoch_5279 or bcai:K788_0005751

7. 3-fluorobenzoate,NADH:oxygen oxidoreductase (1,2-hydroxylating) (rxn07897_c), EC 1.14.12.10
   NADH + O2 + H+ + 3-Fluorobenzoate ⇌ 5-Fluorocyclohexadiene-cis,cis-1,2-diol-1-carboxylate + NAD  (cytosol)
   Genes: hoh:Hoch_5279 or bcai:K788_0005751